Cardiolipin Biosynthesis CL(16:0/16:0/16:1(9Z)/22:5(4Z,7Z,10Z,13Z,16Z)) (SMP0068421, PW069434)

Organism: Mus musculus
Category: Metabolic

Description:
Cardiolipin (CL) is an important component of the inner mitochondrial membrane where it constitutes about 20% of the total lipid composition. It is essential for the optimal function of numerous enzymes that are involved in mitochondrial energy metabolism (Wikipedia). Cardiolipin biosynthesis occurs mainly in the mitochondria, but there also exists an alternative synthesis route for CDP-diacylglycerol that takes place in the endoplasmic reticulum. This second route may supplement this pathway. All membrane-localized enzymes are coloured dark green in the image. First, dihydroxyacetone phosphate (or glycerone phosphate) from glycolysis is used by the cytosolic enzyme glycerol-3-phosphate dehydrogenase [NAD(+)] to synthesize sn-glycerol 3-phosphate. Second, the mitochondrial outer membrane enzyme glycerol-3-phosphate acyltransferase esterifies an acyl-group to the sn-1 position of sn-glycerol 3-phosphate to form 1-acyl-sn-glycerol 3-phosphate (lysophosphatidic acid or LPA). Third, the enzyme 1-acyl-sn-glycerol-3-phosphate acyltransferase converts LPA into phosphatidic acid (PA or 1,2-diacyl-sn-glycerol 3-phosphate) by esterifying an acyl-group to the sn-2 position of the glycerol backbone. PA is then transferred to the inner mitochondrial membrane to continue cardiolipin synthesis. Fourth, magnesium-dependent phosphatidate cytidylyltransferase catalyzes the conversion of PA into CDP-diacylglycerol. Fifth, CDP-diacylglycerol--glycerol-3-phosphate 3-phosphatidyltransferase synthesizes phosphatidylglycerophosphate (PGP). Sixth, phosphatidylglycerophosphatase and protein-tyrosine phosphatase dephosphorylates PGP to form phosphatidylglycerol (PG). Last, cardiolipin synthase catalyzes the synthesis of cardiolipin by transferring a phosphatidyl group from a second CDP-diacylglycerol to PG. It requires a divalent metal cation cofactor.

Reactions:
1. NADH + Dihydroxyacetone phosphate + Hydrogen Ion => NAD + Glycerol 3-phosphate; catalyst: Glycerol-3-phosphate dehydrogenase [NAD(+)], cytoplasmic (Gpd1)
2. Palmityl-CoA + Glycerol 3-phosphate => Coenzyme A + LPA(16:0/0:0); catalyst: Glycerol-3-phosphate acyltransferase 1, mitochondrial (Gpam)
3. Palmityl-CoA + LPA(16:0/0:0) => Coenzyme A + PA(16:0/16:0); catalyst: 1-acyl-sn-glycerol-3-phosphate acyltransferase epsilon (Agpat5)
4. Transport: PA(16:0/16:0) [Mitochondrial Outer Membrane] => PA(16:0/16:0) [Mitochondrial Inner Membrane]
5. Cytidine triphosphate + PA(16:0/16:0) => Pyrophosphate + CDP-DG(16:0/16:0); catalyst: Phosphatidate cytidylyltransferase 2 (Cds2); EC 2.7.7.41
6. Glycerol 3-phosphate + CDP-DG(16:0/16:0) => Cytidine monophosphate + PGP(16:0/16:0); catalyst: CDP-diacylglycerol--glycerol-3-phosphate 3-phosphatidyltransferase, mitochondrial (Pgs1); EC 2.7.8.5
7. Water + PGP(16:0/16:0) => PG(16:0/16:0) + Phosphate; catalyst: Phosphatidylglycerophosphatase and protein-tyrosine phosphatase 1 (Ptpmt1)
8. PG(16:0/16:0) + CDP-DG(16:1(9Z)/22:5(4Z,7Z,10Z,13Z,16Z)) => Cytidine monophosphate + CL(16:0/16:0/16:1(9Z)/22:5(4Z,7Z,10Z,13Z,16Z)); catalyst: Cardiolipin synthase (CMP-forming) (Crls1)

Linked pathways:
Glycolysis via Dihydroxyacetone phosphate

Proteins:
Glycerol-3-phosphate acyltransferase 1, mitochondrial (Gpam, Q61586); Phosphatidylglycerophosphatase and protein-tyrosine phosphatase 1 (Ptpmt1, Q66GT5); CDP-diacylglycerol--glycerol-3-phosphate 3-phosphatidyltransferase, mitochondrial (Pgs1, Q8BHF7); Phosphatidate cytidylyltransferase 2 (Cds2, Q99L43); 1-acyl-sn-glycerol-3-phosphate acyltransferase epsilon (Agpat5, Q9D1E8); Cardiolipin synthase (CMP-forming) (Crls1, Q80ZM8); Glycerol-3-phosphate dehydrogenase [NAD(+)], cytoplasmic (Gpd1, P13707)

Metabolites:
CDP-DG(16:0/16:0); CDP-DG(16:1(9Z)/22:5(4Z,7Z,10Z,13Z,16Z)); CL(16:0/16:0/16:1(9Z)/22:5(4Z,7Z,10Z,13Z,16Z)); Coenzyme A; Cytidine monophosphate; Cytidine triphosphate; Dihydroxyacetone phosphate; Glycerol 3-phosphate; Hydrogen Ion; LPA(16:0/0:0); NAD; NADH; PA(16:0/16:0); PG(16:0/16:0); PGP(16:0/16:0); Palmityl-CoA; Phosphate; Pyrophosphate; Water